modelPP_hLF (edkerk/pcSecYeastSpecies): Transport (part 30 of 32)
Organism: Komagataella phaffii GS115
6212 reactions and 186 genes.
The model file names no subsystems; reactions are grouped by the subsystem or pathway that their identifiers have in BiGG, VMH, KEGG or MetaCyc, so a group may be only a fragment of its pathway.

reaction | equation | compartment | EC | gene rule | PMID
PAS_chr3_0787_export sp to cytosol | PAS_chr3_0787_sp [endoplasmic reticulum] -> PAS_chr3_0787_sp [cytoplasm] | several | - | - | -
PAS chr3 0787 OG M1 M9 ERADM sec Sbh1p Sss1p Ssh1p Cdc48p Ubx2p Ufd1p Npl4p complex | 8 Ubiquitin_for_Transfer [cytoplasm] + PAS_chr3_0787_OG_M1_M9_misf_G5 [endoplasmic reticulum] -> 8 Ubiquitin [cytoplasm] + PAS_chr3_0787_OG_M1_M9_misf_G6 [cytoplasm] | several | - | - | -
PAS chr3 0787 OG M1 M9 ERAD sec Dsk2p Rad23p Png1p Uba1p complex | PAS_chr3_0787_OG_M1_M9_misf_G6 [cytoplasm] -> 6 N-Acetyl-D-glucosamine 1-phosphate [cytoplasm] + 22 D-Mannose [endoplasmic reticulum] + PAS_chr3_0787_misfolding [cytoplasm] | several | - | - | -
PAS_chr3_0787_OG_M1_M8_COPII_common_ERGLA_Sec12p_Sar1p_Sec23p_Sec24p_Erv29p COPII formation | PAS_chr3_0787_OG_M1_M8_COP_coated [endoplasmic reticulum] -> PAS_chr3_0787_OG_M1_M8_COP_coated [cytoplasm] | several | - | - | -
PAS_chr3_0787_OG_M1_M8_COPII_common_ERGLA_Ypt1p_Uso1p_bug1p_Bet3p_Bet5p_Trs20p_Trs23p_Trs31p_Trs33p COPII fusion | H2O [cytoplasm] + GTP [cytoplasm] + PAS_chr3_0787_OG_M1_M8_COP_coated [cytoplasm] -> H+ [cytoplasm] + Phosphate [cytoplasm] + GDP [cytoplasm] + PAS_chr3_0787_OG_M1_M8 [Golgi] | several | - | - | -
PAS chr3 0787 OG M1 M8 GNG G4 GOG G1 mature GLER COPI formation Arf1p Gea2p Rer1p Erd2p Cop1p Sec26p Sec27p Sec21p Ret2p Sec28p Ret3p | 2 H2O [cytoplasm] + 2 GTP [cytoplasm] + PAS_chr3_0787_OG_M1_M8_GNG_G4_GOG_G1_mature [Golgi] -> 2 H+ [cytoplasm] + 2 Phosphate [cytoplasm] + 2 GDP [cytoplasm] + PAS_chr3_0787_OG_M1_M8_GNG_G4_GOG_G1_mature_COPI_G1 [cytoplasm] | several | - | - | -
PAS chr3 0787 OG M1 M8 GNG G4 GOG G1 mature GLER COPI uncoating and fission Rer1p Ret2p Cop1p Sec27p Sec21p Bet1p | PAS_chr3_0787_OG_M1_M8_GNG_G4_GOG_G1_mature_COPI_G1 [cytoplasm] -> PAS_chr3_0787_mature [endoplasmic reticulum] | several | - | - | -
PAS_chr3_0787_OG_M1_M8_GNG_G4_GOG_G1_mature_GLER3_final demand | PAS_chr3_0787_mature [endoplasmic reticulum] -> PAS_chr3_0787_folding [endoplasmic reticulum membrane] | several | - | - | -
sec_Mnn2pC_complex_formation | PAS_chr3_0787_folding [endoplasmic reticulum membrane] -> sec_Mnn2pC_complex [Golgi membrane] | several | - | - | -
PAS_chr3_1014_Post_translation_PSTA_sec_BIP_NEFS_complex | 7 H2O [cytoplasm] + 7 ATP [cytoplasm] + PAS_chr3_1014_translocate_3 [cytoplasm] -> 7 H+ [cytoplasm] + 7 Phosphate [cytoplasm] + 7 ADP [cytoplasm] + PAS_chr3_1014 [endoplasmic reticulum] | several | - | - | -
PAS_chr3_1014_Signal peptidase | H2O [cytoplasm] + PAS_chr3_1014_translocate_3 [cytoplasm] -> PAS_chr3_1014 [endoplasmic reticulum] + PAS_chr3_1014_sp [endoplasmic reticulum] | several | - | - | -
PAS_chr3_1014_export sp to cytosol | PAS_chr3_1014_sp [endoplasmic reticulum] -> PAS_chr3_1014_sp [cytoplasm] | several | - | - | -
PAS_chr3_1014_ERADM_sec_Sbh1p_Sss1p_Ssh1p_Cdc48p_Ubx2p_Ufd1p_Npl4p_complex | 8 Ubiquitin_for_Transfer [cytoplasm] + PAS_chr3_1014_misf_G5 [endoplasmic reticulum] -> 8 Ubiquitin [cytoplasm] + PAS_chr3_1014_misf_G6 [cytoplasm] | several | - | - | -
PAS_chr3_1014_COPII_common_ERGLA_Sec12p_Sar1p_Sec23p_Sec24p_Erv29p COPII formation | PAS_chr3_1014_COP_coated [endoplasmic reticulum] -> PAS_chr3_1014_COP_coated [cytoplasm] | several | - | - | -
PAS_chr3_1014_COPII_common_ERGLA_Ypt1p_Uso1p_bug1p_Bet3p_Bet5p_Trs20p_Trs23p_Trs31p_Trs33p COPII fusion | H2O [cytoplasm] + GTP [cytoplasm] + PAS_chr3_1014_COP_coated [cytoplasm] -> H+ [cytoplasm] + Phosphate [cytoplasm] + GDP [cytoplasm] + PAS_chr3_1014 [Golgi] | several | - | - | -
PAS chr3 1014 mature GLER COPI formation Arf1p Gea2p Rer1p Erd2p Cop1p Sec26p Sec27p Sec21p Ret2p Sec28p Ret3p | 2 H2O [cytoplasm] + 2 GTP [cytoplasm] + PAS_chr3_1014_mature [Golgi] -> 2 H+ [cytoplasm] + 2 Phosphate [cytoplasm] + 2 GDP [cytoplasm] + PAS_chr3_1014_mature_COPI_G1 [cytoplasm] | several | - | - | -
PAS chr3 1014 mature GLER COPI uncoating and fission Rer1p Ret2p Cop1p Sec27p Sec21p Bet1p | PAS_chr3_1014_mature_COPI_G1 [cytoplasm] -> PAS_chr3_1014_mature [endoplasmic reticulum] | several | - | - | -
PAS_chr3_1014_mature_GLER3_final demand | PAS_chr3_1014_mature [endoplasmic reticulum] -> PAS_chr3_1014_folding [endoplasmic reticulum membrane] | several | - | - | -
PAS_chr3_1018 Signal peptidase | H2O [cytoplasm] + PAS_chr3_1018_translocate_3 [cytoplasm] -> PAS_chr3_1018 [endoplasmic reticulum] + PAS_chr3_1018_sp [endoplasmic reticulum] | several | - | - | -
PAS_chr3_1018_export sp to cytosol | PAS_chr3_1018_sp [endoplasmic reticulum] -> PAS_chr3_1018_sp [cytoplasm] | several | - | - | -
PAS chr3 1018 OG M1 M9 ERADM sec Sbh1p Sss1p Ssh1p Cdc48p Ubx2p Ufd1p Npl4p complex | 8 Ubiquitin_for_Transfer [cytoplasm] + PAS_chr3_1018_OG_M1_M9_misf_G5 [endoplasmic reticulum] -> 8 Ubiquitin [cytoplasm] + PAS_chr3_1018_OG_M1_M9_misf_G6 [cytoplasm] | several | - | - | -
PAS chr3 1018 OG M1 M9 ERAD sec Dsk2p Rad23p Png1p Uba1p complex | PAS_chr3_1018_OG_M1_M9_misf_G6 [cytoplasm] -> 6 N-Acetyl-D-glucosamine 1-phosphate [cytoplasm] + 22 D-Mannose [endoplasmic reticulum] + PAS_chr3_1018_misfolding [cytoplasm] | several | - | - | -
PAS_chr3_1018_OG_M1_M8_COPII_common_ERGLA_Sec12p_Sar1p_Sec23p_Sec24p_Erv29p COPII formation | PAS_chr3_1018_OG_M1_M8_COP_coated [endoplasmic reticulum] -> PAS_chr3_1018_OG_M1_M8_COP_coated [cytoplasm] | several | - | - | -
PAS_chr3_1018_OG_M1_M8_COPII_common_ERGLA_Ypt1p_Uso1p_bug1p_Bet3p_Bet5p_Trs20p_Trs23p_Trs31p_Trs33p COPII fusion | H2O [cytoplasm] + GTP [cytoplasm] + PAS_chr3_1018_OG_M1_M8_COP_coated [cytoplasm] -> H+ [cytoplasm] + Phosphate [cytoplasm] + GDP [cytoplasm] + PAS_chr3_1018_OG_M1_M8 [Golgi] | several | - | - | -
PAS chr3 1018 OG M1 M8 GNG G4 GOG G1 mature GLER COPI formation Arf1p Gea2p Rer1p Erd2p Cop1p Sec26p Sec27p Sec21p Ret2p Sec28p Ret3p | 2 H2O [cytoplasm] + 2 GTP [cytoplasm] + PAS_chr3_1018_OG_M1_M8_GNG_G4_GOG_G1_mature [Golgi] -> 2 H+ [cytoplasm] + 2 Phosphate [cytoplasm] + 2 GDP [cytoplasm] + PAS_chr3_1018_OG_M1_M8_GNG_G4_GOG_G1_mature_COPI_G1 [cytoplasm] | several | - | - | -
PAS chr3 1018 OG M1 M8 GNG G4 GOG G1 mature GLER COPI uncoating and fission Rer1p Ret2p Cop1p Sec27p Sec21p Bet1p | PAS_chr3_1018_OG_M1_M8_GNG_G4_GOG_G1_mature_COPI_G1 [cytoplasm] -> PAS_chr3_1018_mature [endoplasmic reticulum] | several | - | - | -
PAS_chr3_1018_OG_M1_M8_GNG_G4_GOG_G1_mature_GLER3_final demand | PAS_chr3_1018_mature [endoplasmic reticulum] -> PAS_chr3_1018_folding [endoplasmic reticulum membrane] | several | - | - | -
Importing PAS_chr3_1167 into v | PAS_chr3_1167_peptide [cytoplasm] -> PAS_chr3_1167_peptide [vacuole] | several | - | - | -
export PAS_chr3_1167 subunit from v | PAS_chr3_1167_subunit [vacuole] -> PAS_chr3_1167_subunit [cytoplasm] | several | - | - | -
Importing PAS_chr3_1229 into v | PAS_chr3_1229_peptide [cytoplasm] -> PAS_chr3_1229_peptide [vacuole] | several | - | - | -
export PAS_chr3_1229 subunit from v | PAS_chr3_1229_subunit [vacuole] -> PAS_chr3_1229_subunit [cytoplasm] | several | - | - | -
PAS_chr3_1259_Post_translation_PSTA_sec_BIP_NEFS_complex | 7 H2O [cytoplasm] + 7 ATP [cytoplasm] + PAS_chr3_1259_translocate_3 [cytoplasm] -> 7 H+ [cytoplasm] + 7 Phosphate [cytoplasm] + 7 ADP [cytoplasm] + PAS_chr3_1259 [endoplasmic reticulum] | several | - | - | -
PAS_chr3_1259_Signal peptidase | H2O [cytoplasm] + PAS_chr3_1259_translocate_3 [cytoplasm] -> PAS_chr3_1259 [endoplasmic reticulum] + PAS_chr3_1259_sp [endoplasmic reticulum] | several | - | - | -
PAS_chr3_1259_export sp to cytosol | PAS_chr3_1259_sp [endoplasmic reticulum] -> PAS_chr3_1259_sp [cytoplasm] | several | - | - | -
PAS chr3 1259 M9 ERADM sec Sbh1p Sss1p Ssh1p Cdc48p Ubx2p Ufd1p Npl4p complex | 8 Ubiquitin_for_Transfer [cytoplasm] + PAS_chr3_1259_M9_misf_G5 [endoplasmic reticulum] -> 8 Ubiquitin [cytoplasm] + PAS_chr3_1259_M9_misf_G6 [cytoplasm] | several | - | - | -
PAS chr3 1259 M9 ERAD sec Dsk2p Rad23p Png1p Uba1p complex | PAS_chr3_1259_M9_misf_G6 [cytoplasm] -> 2 N-Acetyl-D-glucosamine 1-phosphate [cytoplasm] + 7 D-Mannose [endoplasmic reticulum] + PAS_chr3_1259_misfolding [cytoplasm] | several | - | - | -
PAS_chr3_1259_M8_COPII_common_ERGLA_Sec12p_Sar1p_Sec23p_Sec24p_Erv29p COPII formation | PAS_chr3_1259_M8_COP_coated [endoplasmic reticulum] -> PAS_chr3_1259_M8_COP_coated [cytoplasm] | several | - | - | -
PAS_chr3_1259_M8_COPII_common_ERGLA_Ypt1p_Uso1p_bug1p_Bet3p_Bet5p_Trs20p_Trs23p_Trs31p_Trs33p COPII fusion | H2O [cytoplasm] + GTP [cytoplasm] + PAS_chr3_1259_M8_COP_coated [cytoplasm] -> H+ [cytoplasm] + Phosphate [cytoplasm] + GDP [cytoplasm] + PAS_chr3_1259_M8 [Golgi] | several | - | - | -
PAS chr3 1259 M8 GNG G4 mature GLER COPI formation Arf1p Gea2p Rer1p Erd2p Cop1p Sec26p Sec27p Sec21p Ret2p Sec28p Ret3p | 2 H2O [cytoplasm] + 2 GTP [cytoplasm] + PAS_chr3_1259_M8_GNG_G4_mature [Golgi] -> 2 H+ [cytoplasm] + 2 Phosphate [cytoplasm] + 2 GDP [cytoplasm] + PAS_chr3_1259_M8_GNG_G4_mature_COPI_G1 [cytoplasm] | several | - | - | -
PAS chr3 1259 M8 GNG G4 mature GLER COPI uncoating and fission Rer1p Ret2p Cop1p Sec27p Sec21p Bet1p | PAS_chr3_1259_M8_GNG_G4_mature_COPI_G1 [cytoplasm] -> PAS_chr3_1259_mature [endoplasmic reticulum] | several | - | - | -
PAS_chr3_1259_M8_GNG_G4_mature_GLER3_final demand | PAS_chr3_1259_mature [endoplasmic reticulum] -> PAS_chr3_1259_folding [endoplasmic reticulum membrane] | several | - | - | -
PAS_chr4_0103_Post_translation_PSTA_sec_BIP_NEFS_complex | 9 H2O [cytoplasm] + 9 ATP [cytoplasm] + PAS_chr4_0103_translocate_3 [cytoplasm] -> 9 H+ [cytoplasm] + 9 Phosphate [cytoplasm] + 9 ADP [cytoplasm] + PAS_chr4_0103 [endoplasmic reticulum] | several | - | - | -
PAS_chr4_0103_Signal peptidase | H2O [cytoplasm] + PAS_chr4_0103_translocate_3 [cytoplasm] -> PAS_chr4_0103 [endoplasmic reticulum] + PAS_chr4_0103_sp [endoplasmic reticulum] | several | - | - | -
PAS_chr4_0103_export sp to cytosol | PAS_chr4_0103_sp [endoplasmic reticulum] -> PAS_chr4_0103_sp [cytoplasm] | several | - | - | -
PAS_chr4_0103_ERADM_sec_Sbh1p_Sss1p_Ssh1p_Cdc48p_Ubx2p_Ufd1p_Npl4p_complex | 8 Ubiquitin_for_Transfer [cytoplasm] + PAS_chr4_0103_misf_G5 [endoplasmic reticulum] -> 8 Ubiquitin [cytoplasm] + PAS_chr4_0103_misf_G6 [cytoplasm] | several | - | - | -
PAS_chr4_0103_COPII_common_ERGLA_Sec12p_Sar1p_Sec23p_Sec24p_Erv29p COPII formation | PAS_chr4_0103_COP_coated [endoplasmic reticulum] -> PAS_chr4_0103_COP_coated [cytoplasm] | several | - | - | -
PAS_chr4_0103_COPII_common_ERGLA_Ypt1p_Uso1p_bug1p_Bet3p_Bet5p_Trs20p_Trs23p_Trs31p_Trs33p COPII fusion | H2O [cytoplasm] + GTP [cytoplasm] + PAS_chr4_0103_COP_coated [cytoplasm] -> H+ [cytoplasm] + Phosphate [cytoplasm] + GDP [cytoplasm] + PAS_chr4_0103 [Golgi] | several | - | - | -
PAS chr4 0103 mature GLER COPI formation Arf1p Gea2p Rer1p Erd2p Cop1p Sec26p Sec27p Sec21p Ret2p Sec28p Ret3p | 2 H2O [cytoplasm] + 2 GTP [cytoplasm] + PAS_chr4_0103_mature [Golgi] -> 2 H+ [cytoplasm] + 2 Phosphate [cytoplasm] + 2 GDP [cytoplasm] + PAS_chr4_0103_mature_COPI_G1 [cytoplasm] | several | - | - | -
PAS chr4 0103 mature GLER COPI uncoating and fission Rer1p Ret2p Cop1p Sec27p Sec21p Bet1p | PAS_chr4_0103_mature_COPI_G1 [cytoplasm] -> PAS_chr4_0103_mature [endoplasmic reticulum] | several | - | - | -
PAS_chr4_0103_mature_GLER3_final demand | PAS_chr4_0103_mature [endoplasmic reticulum] -> PAS_chr4_0103_folding [endoplasmic reticulum membrane] | several | - | - | -
PAS_chr4_0156_Post_translation_PSTA_sec_BIP_NEFS_complex | 13 H2O [cytoplasm] + 13 ATP [cytoplasm] + PAS_chr4_0156_translocate_3 [cytoplasm] -> 13 H+ [cytoplasm] + 13 Phosphate [cytoplasm] + 13 ADP [cytoplasm] + PAS_chr4_0156 [endoplasmic reticulum] | several | - | - | -
PAS_chr4_0156_Signal peptidase | H2O [cytoplasm] + PAS_chr4_0156_translocate_3 [cytoplasm] -> PAS_chr4_0156 [endoplasmic reticulum] + PAS_chr4_0156_sp [endoplasmic reticulum] | several | - | - | -
PAS_chr4_0156_export sp to cytosol | PAS_chr4_0156_sp [endoplasmic reticulum] -> PAS_chr4_0156_sp [cytoplasm] | several | - | - | -
PAS chr4 0156 OG M1 ERADM sec Sbh1p Sss1p Ssh1p Cdc48p Ubx2p Ufd1p Npl4p complex | 8 Ubiquitin_for_Transfer [cytoplasm] + PAS_chr4_0156_OG_M1_misf_G5 [endoplasmic reticulum] -> 8 Ubiquitin [cytoplasm] + PAS_chr4_0156_OG_M1_misf_G6 [cytoplasm] | several | - | - | -
PAS chr4 0156 OG M1 ERAD sec Dsk2p Rad23p Png1p Uba1p complex | PAS_chr4_0156_OG_M1_misf_G6 [cytoplasm] -> 2 D-Mannose [endoplasmic reticulum] + PAS_chr4_0156_misfolding [cytoplasm] | several | - | - | -
PAS_chr4_0156_OG_M1_COPII_common_ERGLA_Sec12p_Sar1p_Sec23p_Sec24p_Erv29p COPII formation | PAS_chr4_0156_OG_M1_COP_coated [endoplasmic reticulum] -> PAS_chr4_0156_OG_M1_COP_coated [cytoplasm] | several | - | - | -
PAS_chr4_0156_OG_M1_COPII_common_ERGLA_Ypt1p_Uso1p_bug1p_Bet3p_Bet5p_Trs20p_Trs23p_Trs31p_Trs33p COPII fusion | H2O [cytoplasm] + GTP [cytoplasm] + PAS_chr4_0156_OG_M1_COP_coated [cytoplasm] -> H+ [cytoplasm] + Phosphate [cytoplasm] + GDP [cytoplasm] + PAS_chr4_0156_OG_M1 [Golgi] | several | - | - | -
PAS chr4 0156 OG M1 GOG G1 mature GLER COPI formation Arf1p Gea2p Rer1p Erd2p Cop1p Sec26p Sec27p Sec21p Ret2p Sec28p Ret3p | 2 H2O [cytoplasm] + 2 GTP [cytoplasm] + PAS_chr4_0156_OG_M1_GOG_G1_mature [Golgi] -> 2 H+ [cytoplasm] + 2 Phosphate [cytoplasm] + 2 GDP [cytoplasm] + PAS_chr4_0156_OG_M1_GOG_G1_mature_COPI_G1 [cytoplasm] | several | - | - | -
PAS chr4 0156 OG M1 GOG G1 mature GLER COPI uncoating and fission Rer1p Ret2p Cop1p Sec27p Sec21p Bet1p | PAS_chr4_0156_OG_M1_GOG_G1_mature_COPI_G1 [cytoplasm] -> PAS_chr4_0156_mature [endoplasmic reticulum] | several | - | - | -
PAS_chr4_0156_OG_M1_GOG_G1_mature_GLER3_final demand | PAS_chr4_0156_mature [endoplasmic reticulum] -> PAS_chr4_0156_folding [endoplasmic reticulum membrane] | several | - | - | -
PAS_chr4_0261 Signal peptidase | H2O [cytoplasm] + PAS_chr4_0261_translocate_3 [cytoplasm] -> PAS_chr4_0261 [endoplasmic reticulum] + PAS_chr4_0261_sp [endoplasmic reticulum] | several | - | - | -
PAS_chr4_0261_export sp to cytosol | PAS_chr4_0261_sp [endoplasmic reticulum] -> PAS_chr4_0261_sp [cytoplasm] | several | - | - | -
PAS_chr4_0261_GPI_G6_M9_Survaliancecplx formation of misfoled protein_Yos9p_Hrd1p_Hrd3p | 8 Ubiquitin_for_Transfer [cytoplasm] + PAS_chr4_0261_GPI_G6_M9_misf_G5 [endoplasmic reticulum] -> 8 Ubiquitin [cytoplasm] + PAS_chr4_0261_GPI_G6_M9_misf_G6 [cytoplasm] | several | - | - | -
PAS chr4 0261 GPI G6 M9 ERAD sec Dsk2p Rad23p Png1p Uba1p complex | PAS_chr4_0261_GPI_G6_M9_misf_G6 [cytoplasm] -> 2 N-Acetyl-D-glucosamine 1-phosphate [cytoplasm] + 7 D-Mannose [endoplasmic reticulum] + PAS_chr4_0261_misfolding [cytoplasm] | several | - | - | -
PAS_chr4_0261_GPI_G6_M8_COPII_GPI_ERGLB_Sec13p_Sec31p_Sec16p_Sed4p_Sec5p_Sec17p COPII formation | PAS_chr4_0261_GPI_G6_M8_GPI_G1_COP [endoplasmic reticulum] -> PAS_chr4_0261_GPI_G6_M8_GPI_G2_COP [cytoplasm] | several | - | - | -
PAS_chr4_0261_GPI_G6_M8_COPII_GPI_ERGLB_Ypt1p_Uso1p_Bet3p_Bet5p_Trs20p_Trs23p_Trs31p_Trs33p_complex COPII fusion | H2O [cytoplasm] + GTP [cytoplasm] + PAS_chr4_0261_GPI_G6_M8_GPI_G2_COP [cytoplasm] -> H+ [cytoplasm] + Phosphate [cytoplasm] + GDP [cytoplasm] + PAS_chr4_0261_GPI_G6_M8 [Golgi] | several | - | - | -
PAS chr4 0261 GPI G6 M8 GNG G4 mature GLER COPI formation Arf1p Gea2p Rer1p Erd2p Cop1p Sec26p Sec27p Sec21p Ret2p Sec28p Ret3p | 2 H2O [cytoplasm] + 2 GTP [cytoplasm] + PAS_chr4_0261_GPI_G6_M8_GNG_G4_mature [Golgi] -> 2 H+ [cytoplasm] + 2 Phosphate [cytoplasm] + 2 GDP [cytoplasm] + PAS_chr4_0261_GPI_G6_M8_GNG_G4_mature_COPI_G1 [cytoplasm] | several | - | - | -
PAS chr4 0261 GPI G6 M8 GNG G4 mature GLER COPI uncoating and fission Rer1p Ret2p Cop1p Sec27p Sec21p Bet1p | PAS_chr4_0261_GPI_G6_M8_GNG_G4_mature_COPI_G1 [cytoplasm] -> PAS_chr4_0261_mature [endoplasmic reticulum] | several | - | - | -
PAS_chr4_0395_Post_translation_PSTA_sec_BIP_NEFS_complex | 17 H2O [cytoplasm] + 17 ATP [cytoplasm] + PAS_chr4_0395_translocate_3 [cytoplasm] -> 17 H+ [cytoplasm] + 17 Phosphate [cytoplasm] + 17 ADP [cytoplasm] + PAS_chr4_0395 [endoplasmic reticulum] | several | - | - | -
PAS_chr4_0395_Signal peptidase | H2O [cytoplasm] + PAS_chr4_0395_translocate_3 [cytoplasm] -> PAS_chr4_0395 [endoplasmic reticulum] + PAS_chr4_0395_sp [endoplasmic reticulum] | several | - | - | -
PAS_chr4_0395_export sp to cytosol | PAS_chr4_0395_sp [endoplasmic reticulum] -> PAS_chr4_0395_sp [cytoplasm] | several | - | - | -
PAS chr4 0395 OG M1 M9 ERADM sec Sbh1p Sss1p Ssh1p Cdc48p Ubx2p Ufd1p Npl4p complex | 8 Ubiquitin_for_Transfer [cytoplasm] + PAS_chr4_0395_OG_M1_M9_misf_G5 [endoplasmic reticulum] -> 8 Ubiquitin [cytoplasm] + PAS_chr4_0395_OG_M1_M9_misf_G6 [cytoplasm] | several | - | - | -
PAS chr4 0395 OG M1 M9 ERAD sec Dsk2p Rad23p Png1p Uba1p complex | PAS_chr4_0395_OG_M1_M9_misf_G6 [cytoplasm] -> 2 N-Acetyl-D-glucosamine 1-phosphate [cytoplasm] + 8 D-Mannose [endoplasmic reticulum] + PAS_chr4_0395_misfolding [cytoplasm] | several | - | - | -
PAS_chr4_0395_OG_M1_M8_COPII_common_ERGLA_Sec12p_Sar1p_Sec23p_Sec24p_Erv29p COPII formation | PAS_chr4_0395_OG_M1_M8_COP_coated [endoplasmic reticulum] -> PAS_chr4_0395_OG_M1_M8_COP_coated [cytoplasm] | several | - | - | -
PAS_chr4_0395_OG_M1_M8_COPII_common_ERGLA_Ypt1p_Uso1p_bug1p_Bet3p_Bet5p_Trs20p_Trs23p_Trs31p_Trs33p COPII fusion | H2O [cytoplasm] + GTP [cytoplasm] + PAS_chr4_0395_OG_M1_M8_COP_coated [cytoplasm] -> H+ [cytoplasm] + Phosphate [cytoplasm] + GDP [cytoplasm] + PAS_chr4_0395_OG_M1_M8 [Golgi] | several | - | - | -
PAS chr4 0395 OG M1 M8 GNG G4 GOG G1 mature GLER COPI formation Arf1p Gea2p Rer1p Erd2p Cop1p Sec26p Sec27p Sec21p Ret2p Sec28p Ret3p | 2 H2O [cytoplasm] + 2 GTP [cytoplasm] + PAS_chr4_0395_OG_M1_M8_GNG_G4_GOG_G1_mature [Golgi] -> 2 H+ [cytoplasm] + 2 Phosphate [cytoplasm] + 2 GDP [cytoplasm] + PAS_chr4_0395_OG_M1_M8_GNG_G4_GOG_G1_mature_COPI_G1 [cytoplasm] | several | - | - | -
PAS chr4 0395 OG M1 M8 GNG G4 GOG G1 mature GLER COPI uncoating and fission Rer1p Ret2p Cop1p Sec27p Sec21p Bet1p | PAS_chr4_0395_OG_M1_M8_GNG_G4_GOG_G1_mature_COPI_G1 [cytoplasm] -> PAS_chr4_0395_mature [endoplasmic reticulum] | several | - | - | -
PAS_chr4_0395_OG_M1_M8_GNG_G4_GOG_G1_mature_GLER3_final demand | PAS_chr4_0395_mature [endoplasmic reticulum] -> PAS_chr4_0395_folding [endoplasmic reticulum membrane] | several | - | - | -
PAS_chr4_0403 Signal peptidase | H2O [cytoplasm] + PAS_chr4_0403_translocate_3 [cytoplasm] -> PAS_chr4_0403 [endoplasmic reticulum] + PAS_chr4_0403_sp [endoplasmic reticulum] | several | - | - | -
PAS_chr4_0403_export sp to cytosol | PAS_chr4_0403_sp [endoplasmic reticulum] -> PAS_chr4_0403_sp [cytoplasm] | several | - | - | -
PAS_chr4_0403_ERADM_sec_Sbh1p_Sss1p_Ssh1p_Cdc48p_Ubx2p_Ufd1p_Npl4p_complex | 8 Ubiquitin_for_Transfer [cytoplasm] + PAS_chr4_0403_misf_G5 [endoplasmic reticulum] -> 8 Ubiquitin [cytoplasm] + PAS_chr4_0403_misf_G6 [cytoplasm] | several | - | - | -
PAS_chr4_0403_COPII_common_ERGLA_Sec12p_Sar1p_Sec23p_Sec24p_Erv29p COPII formation | PAS_chr4_0403_COP_coated [endoplasmic reticulum] -> PAS_chr4_0403_COP_coated [cytoplasm] | several | - | - | -
PAS_chr4_0403_COPII_common_ERGLA_Ypt1p_Uso1p_bug1p_Bet3p_Bet5p_Trs20p_Trs23p_Trs31p_Trs33p COPII fusion | H2O [cytoplasm] + GTP [cytoplasm] + PAS_chr4_0403_COP_coated [cytoplasm] -> H+ [cytoplasm] + Phosphate [cytoplasm] + GDP [cytoplasm] + PAS_chr4_0403 [Golgi] | several | - | - | -
PAS chr4 0403 mature GLER COPI formation Arf1p Gea2p Rer1p Erd2p Cop1p Sec26p Sec27p Sec21p Ret2p Sec28p Ret3p | 2 H2O [cytoplasm] + 2 GTP [cytoplasm] + PAS_chr4_0403_mature [Golgi] -> 2 H+ [cytoplasm] + 2 Phosphate [cytoplasm] + 2 GDP [cytoplasm] + PAS_chr4_0403_mature_COPI_G1 [cytoplasm] | several | - | - | -
PAS chr4 0403 mature GLER COPI uncoating and fission Rer1p Ret2p Cop1p Sec27p Sec21p Bet1p | PAS_chr4_0403_mature_COPI_G1 [cytoplasm] -> PAS_chr4_0403_mature [endoplasmic reticulum] | several | - | - | -
PAS_chr4_0403_mature_GLER3_final demand | PAS_chr4_0403_mature [endoplasmic reticulum] -> PAS_chr4_0403_folding [endoplasmic reticulum membrane] | several | - | - | -
PAS_chr4_0606_Post_translation_PSTA_sec_BIP_NEFS_complex | 26 H2O [cytoplasm] + 26 ATP [cytoplasm] + PAS_chr4_0606_translocate_3 [cytoplasm] -> 26 H+ [cytoplasm] + 26 Phosphate [cytoplasm] + 26 ADP [cytoplasm] + PAS_chr4_0606 [endoplasmic reticulum] | several | - | - | -
PAS_chr4_0606_Signal peptidase | H2O [cytoplasm] + PAS_chr4_0606_translocate_3 [cytoplasm] -> PAS_chr4_0606 [endoplasmic reticulum] + PAS_chr4_0606_sp [endoplasmic reticulum] | several | - | - | -
PAS_chr4_0606_export sp to cytosol | PAS_chr4_0606_sp [endoplasmic reticulum] -> PAS_chr4_0606_sp [cytoplasm] | several | - | - | -
PAS chr4 0606 OG M1 ERADM sec Sbh1p Sss1p Ssh1p Cdc48p Ubx2p Ufd1p Npl4p complex | 8 Ubiquitin_for_Transfer [cytoplasm] + PAS_chr4_0606_OG_M1_misf_G5 [endoplasmic reticulum] -> 8 Ubiquitin [cytoplasm] + PAS_chr4_0606_OG_M1_misf_G6 [cytoplasm] | several | - | - | -
PAS chr4 0606 OG M1 ERAD sec Dsk2p Rad23p Png1p Uba1p complex | PAS_chr4_0606_OG_M1_misf_G6 [cytoplasm] -> D-Mannose [endoplasmic reticulum] + PAS_chr4_0606_misfolding [cytoplasm] | several | - | - | -
PAS_chr4_0606_OG_M1_COPII_common_ERGLA_Sec12p_Sar1p_Sec23p_Sec24p_Erv29p COPII formation | PAS_chr4_0606_OG_M1_COP_coated [endoplasmic reticulum] -> PAS_chr4_0606_OG_M1_COP_coated [cytoplasm] | several | - | - | -
PAS_chr4_0606_OG_M1_COPII_common_ERGLA_Ypt1p_Uso1p_bug1p_Bet3p_Bet5p_Trs20p_Trs23p_Trs31p_Trs33p COPII fusion | H2O [cytoplasm] + GTP [cytoplasm] + PAS_chr4_0606_OG_M1_COP_coated [cytoplasm] -> H+ [cytoplasm] + Phosphate [cytoplasm] + GDP [cytoplasm] + PAS_chr4_0606_OG_M1 [Golgi] | several | - | - | -
PAS chr4 0606 OG M1 GOG G1 mature GLER COPI formation Arf1p Gea2p Rer1p Erd2p Cop1p Sec26p Sec27p Sec21p Ret2p Sec28p Ret3p | 2 H2O [cytoplasm] + 2 GTP [cytoplasm] + PAS_chr4_0606_OG_M1_GOG_G1_mature [Golgi] -> 2 H+ [cytoplasm] + 2 Phosphate [cytoplasm] + 2 GDP [cytoplasm] + PAS_chr4_0606_OG_M1_GOG_G1_mature_COPI_G1 [cytoplasm] | several | - | - | -
PAS chr4 0606 OG M1 GOG G1 mature GLER COPI uncoating and fission Rer1p Ret2p Cop1p Sec27p Sec21p Bet1p | PAS_chr4_0606_OG_M1_GOG_G1_mature_COPI_G1 [cytoplasm] -> PAS_chr4_0606_mature [endoplasmic reticulum] | several | - | - | -
PAS_chr4_0606_OG_M1_GOG_G1_mature_GLER3_final demand | PAS_chr4_0606_mature [endoplasmic reticulum] -> PAS_chr4_0606_folding [endoplasmic reticulum membrane] | several | - | - | -
PAS_chr4_0775_Post_translation_PSTA_sec_BIP_NEFS_complex | 5 H2O [cytoplasm] + 5 ATP [cytoplasm] + PAS_chr4_0775_translocate_3 [cytoplasm] -> 5 H+ [cytoplasm] + 5 Phosphate [cytoplasm] + 5 ADP [cytoplasm] + PAS_chr4_0775 [endoplasmic reticulum] | several | - | - | -
PAS_chr4_0775_Signal peptidase | H2O [cytoplasm] + PAS_chr4_0775_translocate_3 [cytoplasm] -> PAS_chr4_0775 [endoplasmic reticulum] + PAS_chr4_0775_sp [endoplasmic reticulum] | several | - | - | -
PAS_chr4_0775_export sp to cytosol | PAS_chr4_0775_sp [endoplasmic reticulum] -> PAS_chr4_0775_sp [cytoplasm] | several | - | - | -
PAS_chr4_0775_ERADM_sec_Sbh1p_Sss1p_Ssh1p_Cdc48p_Ubx2p_Ufd1p_Npl4p_complex | 8 Ubiquitin_for_Transfer [cytoplasm] + PAS_chr4_0775_misf_G5 [endoplasmic reticulum] -> 8 Ubiquitin [cytoplasm] + PAS_chr4_0775_misf_G6 [cytoplasm] | several | - | - | -
PAS_chr4_0775_COPII_common_ERGLA_Sec12p_Sar1p_Sec23p_Sec24p_Erv29p COPII formation | PAS_chr4_0775_COP_coated [endoplasmic reticulum] -> PAS_chr4_0775_COP_coated [cytoplasm] | several | - | - | -
PAS_chr4_0775_COPII_common_ERGLA_Ypt1p_Uso1p_bug1p_Bet3p_Bet5p_Trs20p_Trs23p_Trs31p_Trs33p COPII fusion | H2O [cytoplasm] + GTP [cytoplasm] + PAS_chr4_0775_COP_coated [cytoplasm] -> H+ [cytoplasm] + Phosphate [cytoplasm] + GDP [cytoplasm] + PAS_chr4_0775 [Golgi] | several | - | - | -
PAS chr4 0775 mature GLER COPI formation Arf1p Gea2p Rer1p Erd2p Cop1p Sec26p Sec27p Sec21p Ret2p Sec28p Ret3p | 2 H2O [cytoplasm] + 2 GTP [cytoplasm] + PAS_chr4_0775_mature [Golgi] -> 2 H+ [cytoplasm] + 2 Phosphate [cytoplasm] + 2 GDP [cytoplasm] + PAS_chr4_0775_mature_COPI_G1 [cytoplasm] | several | - | - | -
PAS chr4 0775 mature GLER COPI uncoating and fission Rer1p Ret2p Cop1p Sec27p Sec21p Bet1p | PAS_chr4_0775_mature_COPI_G1 [cytoplasm] -> PAS_chr4_0775_mature [endoplasmic reticulum] | several | - | - | -
PAS_chr4_0775_mature_GLER3_final demand | PAS_chr4_0775_mature [endoplasmic reticulum] -> PAS_chr4_0775_folding [endoplasmic reticulum membrane] | several | - | - | -
PAS_chr4_0844_Post_translation_PSTA_sec_BIP_NEFS_complex | 12 H2O [cytoplasm] + 12 ATP [cytoplasm] + PAS_chr4_0844_translocate_3 [cytoplasm] -> 12 H+ [cytoplasm] + 12 Phosphate [cytoplasm] + 12 ADP [cytoplasm] + PAS_chr4_0844 [endoplasmic reticulum] | several | - | - | -
PAS_chr4_0844_Signal peptidase | H2O [cytoplasm] + PAS_chr4_0844_translocate_3 [cytoplasm] -> PAS_chr4_0844 [endoplasmic reticulum] + PAS_chr4_0844_sp [endoplasmic reticulum] | several | - | - | -
PAS_chr4_0844_export sp to cytosol | PAS_chr4_0844_sp [endoplasmic reticulum] -> PAS_chr4_0844_sp [cytoplasm] | several | - | - | -
PAS_chr4_0844_DSB_Survaliancecplx formation of misfoled protein_Yos9p_Hrd1p_Hrd3p | 8 Ubiquitin_for_Transfer [cytoplasm] + PAS_chr4_0844_DSB_misf_G5 [endoplasmic reticulum] -> 8 Ubiquitin [cytoplasm] + PAS_chr4_0844_DSB_misf_G6 [cytoplasm] | several | - | - | -
PAS_chr4_0844_DSB_COPII_common_ERGLA_Sec12p_Sar1p_Sec23p_Sec24p_Erv29p COPII formation | PAS_chr4_0844_DSB_COP_coated [endoplasmic reticulum] -> PAS_chr4_0844_DSB_COP_coated [cytoplasm] | several | - | - | -
PAS_chr4_0844_DSB_COPII_common_ERGLA_Ypt1p_Uso1p_Bet3p_Bet5p_Trs20p_Trs23p_Trs31p_Trs33p COPII fusion | H2O [cytoplasm] + GTP [cytoplasm] + PAS_chr4_0844_DSB_COP_coated [cytoplasm] -> H+ [cytoplasm] + Phosphate [cytoplasm] + GDP [cytoplasm] + PAS_chr4_0844_DSB [Golgi] | several | - | - | -
PAS chr4 0844 DSB mature GLER COPI formation Arf1p Gea2p Rer1p Erd2p Cop1p Sec26p Sec27p Sec21p Ret2p Sec28p Ret3p | 2 H2O [cytoplasm] + 2 GTP [cytoplasm] + PAS_chr4_0844_DSB_mature [Golgi] -> 2 H+ [cytoplasm] + 2 Phosphate [cytoplasm] + 2 GDP [cytoplasm] + PAS_chr4_0844_DSB_mature_COPI_G1 [cytoplasm] | several | - | - | -
PAS chr4 0844 DSB mature GLER COPI uncoating and fission Rer1p Ret2p Cop1p Sec27p Sec21p Bet1p | PAS_chr4_0844_DSB_mature_COPI_G1 [cytoplasm] -> PAS_chr4_0844_mature [endoplasmic reticulum] | several | - | - | -
Importing PAS_c121_0005 into n | PAS_c121_0005_peptide [cytoplasm] -> PAS_c121_0005_peptide [nucleus] | several | - | - | -
export PAS_c121_0005 subunit from n | PAS_c121_0005_subunit [nucleus] -> PAS_c121_0005_subunit [cytoplasm] | several | - | - | -
Importing PAS_chr1-1_0004 into n | PAS_chr1-1_0004_peptide [cytoplasm] -> PAS_chr1-1_0004_peptide [nucleus] | several | - | - | -
export PAS_chr1-1_0004 subunit from n | PAS_chr1-1_0004_subunit [nucleus] -> PAS_chr1-1_0004_subunit [cytoplasm] | several | - | - | -
export PAS_chr1-1_0004 subunit from n | PAS_chr1-1_0004_subunit [nucleus] -> PAS_chr1-1_0004_subunit [cytoplasm] | several | - | - | -
Importing PAS_chr1-1_0022 into n | PAS_chr1-1_0022_peptide [cytoplasm] -> PAS_chr1-1_0022_peptide [nucleus] | several | - | - | -
export PAS_chr1-1_0022 subunit from n | PAS_chr1-1_0022_subunit [nucleus] -> PAS_chr1-1_0022_subunit [cytoplasm] | several | - | - | -
export PAS_chr1-1_0022 subunit from n | PAS_chr1-1_0022_subunit [nucleus] -> PAS_chr1-1_0022_subunit [cytoplasm] | several | - | - | -
Importing PAS_chr1-1_0046 into n | PAS_chr1-1_0046_peptide [cytoplasm] -> PAS_chr1-1_0046_peptide [nucleus] | several | - | - | -
export PAS_chr1-1_0046 subunit from n | PAS_chr1-1_0046_subunit [nucleus] -> PAS_chr1-1_0046_subunit [cytoplasm] | several | - | - | -
export PAS_chr1-1_0046 subunit from n | PAS_chr1-1_0046_subunit [nucleus] -> PAS_chr1-1_0046_subunit [cytoplasm] | several | - | - | -
Importing PAS_chr1-1_0058 into n | PAS_chr1-1_0058_peptide [cytoplasm] -> PAS_chr1-1_0058_peptide [nucleus] | several | - | - | -
export PAS_chr1-1_0058 subunit from n | PAS_chr1-1_0058_subunit [nucleus] -> PAS_chr1-1_0058_subunit [cytoplasm] | several | - | - | -
export PAS_chr1-1_0058 subunit from n | PAS_chr1-1_0058_subunit [nucleus] -> PAS_chr1-1_0058_subunit [cytoplasm] | several | - | - | -
Importing PAS_chr1-1_0061 into n | PAS_chr1-1_0061_peptide [cytoplasm] -> PAS_chr1-1_0061_peptide [nucleus] | several | - | - | -
export PAS_chr1-1_0061 subunit from n | PAS_chr1-1_0061_subunit [nucleus] -> PAS_chr1-1_0061_subunit [cytoplasm] | several | - | - | -
export PAS_chr1-1_0061 subunit from n | PAS_chr1-1_0061_subunit [nucleus] -> PAS_chr1-1_0061_subunit [cytoplasm] | several | - | - | -
Importing PAS_chr1-1_0065 into n | PAS_chr1-1_0065_peptide [cytoplasm] -> PAS_chr1-1_0065_peptide [nucleus] | several | - | - | -
export PAS_chr1-1_0065 subunit from n | PAS_chr1-1_0065_subunit [nucleus] -> PAS_chr1-1_0065_subunit [cytoplasm] | several | - | - | -
export PAS_chr1-1_0065 subunit from n | PAS_chr1-1_0065_subunit [nucleus] -> PAS_chr1-1_0065_subunit [cytoplasm] | several | - | - | -
Importing PAS_chr1-1_0088 into n | PAS_chr1-1_0088_peptide [cytoplasm] -> PAS_chr1-1_0088_peptide [nucleus] | several | - | - | -
export PAS_chr1-1_0088 subunit from n | PAS_chr1-1_0088_subunit [nucleus] -> PAS_chr1-1_0088_subunit [cytoplasm] | several | - | - | -
export PAS_chr1-1_0088 subunit from n | PAS_chr1-1_0088_subunit [nucleus] -> PAS_chr1-1_0088_subunit [cytoplasm] | several | - | - | -
Importing PAS_chr1-1_0179 into n | PAS_chr1-1_0179_peptide [cytoplasm] -> PAS_chr1-1_0179_peptide [nucleus] | several | - | - | -
export PAS_chr1-1_0179 subunit from n | PAS_chr1-1_0179_subunit [nucleus] -> PAS_chr1-1_0179_subunit [cytoplasm] | several | - | - | -
export PAS_chr1-1_0179 subunit from n | PAS_chr1-1_0179_subunit [nucleus] -> PAS_chr1-1_0179_subunit [cytoplasm] | several | - | - | -
Importing PAS_chr1-1_0187 into n | PAS_chr1-1_0187_peptide [cytoplasm] -> PAS_chr1-1_0187_peptide [nucleus] | several | - | - | -
export PAS_chr1-1_0187 subunit from n | PAS_chr1-1_0187_subunit [nucleus] -> PAS_chr1-1_0187_subunit [cytoplasm] | several | - | - | -
export PAS_chr1-1_0187 subunit from n | PAS_chr1-1_0187_subunit [nucleus] -> PAS_chr1-1_0187_subunit [cytoplasm] | several | - | - | -
Importing PAS_chr1-1_0291 into n | PAS_chr1-1_0291_peptide [cytoplasm] -> PAS_chr1-1_0291_peptide [nucleus] | several | - | - | -
export PAS_chr1-1_0291 subunit from n | PAS_chr1-1_0291_subunit [nucleus] -> PAS_chr1-1_0291_subunit [cytoplasm] | several | - | - | -
export PAS_chr1-1_0291 subunit from n | PAS_chr1-1_0291_subunit [nucleus] -> PAS_chr1-1_0291_subunit [cytoplasm] | several | - | - | -
Importing PAS_chr1-1_0292 into n | PAS_chr1-1_0292_peptide [cytoplasm] -> PAS_chr1-1_0292_peptide [nucleus] | several | - | - | -
export PAS_chr1-1_0292 subunit from n | PAS_chr1-1_0292_subunit [nucleus] -> PAS_chr1-1_0292_subunit [cytoplasm] | several | - | - | -
export PAS_chr1-1_0292 subunit from n | PAS_chr1-1_0292_subunit [nucleus] -> PAS_chr1-1_0292_subunit [cytoplasm] | several | - | - | -
Importing PAS_chr1-1_0331 into n | PAS_chr1-1_0331_peptide [cytoplasm] -> PAS_chr1-1_0331_peptide [nucleus] | several | - | - | -
export PAS_chr1-1_0331 subunit from n | PAS_chr1-1_0331_subunit [nucleus] -> PAS_chr1-1_0331_subunit [cytoplasm] | several | - | - | -
export PAS_chr1-1_0331 subunit from n | PAS_chr1-1_0331_subunit [nucleus] -> PAS_chr1-1_0331_subunit [cytoplasm] | several | - | - | -
Importing PAS_chr1-1_0335 into n | PAS_chr1-1_0335_peptide [cytoplasm] -> PAS_chr1-1_0335_peptide [nucleus] | several | - | - | -
export PAS_chr1-1_0335 subunit from n | PAS_chr1-1_0335_subunit [nucleus] -> PAS_chr1-1_0335_subunit [cytoplasm] | several | - | - | -
export PAS_chr1-1_0335 subunit from n | PAS_chr1-1_0335_subunit [nucleus] -> PAS_chr1-1_0335_subunit [cytoplasm] | several | - | - | -
Importing PAS_chr1-1_0349 into n | PAS_chr1-1_0349_peptide [cytoplasm] -> PAS_chr1-1_0349_peptide [nucleus] | several | - | - | -
export PAS_chr1-1_0349 subunit from n | PAS_chr1-1_0349_subunit [nucleus] -> PAS_chr1-1_0349_subunit [cytoplasm] | several | - | - | -
export PAS_chr1-1_0349 subunit from n | PAS_chr1-1_0349_subunit [nucleus] -> PAS_chr1-1_0349_subunit [cytoplasm] | several | - | - | -
Importing PAS_chr1-1_0377 into n | PAS_chr1-1_0377_peptide [cytoplasm] -> PAS_chr1-1_0377_peptide [nucleus] | several | - | - | -
export PAS_chr1-1_0377 subunit from n | PAS_chr1-1_0377_subunit [nucleus] -> PAS_chr1-1_0377_subunit [cytoplasm] | several | - | - | -
export PAS_chr1-1_0377 subunit from n | PAS_chr1-1_0377_subunit [nucleus] -> PAS_chr1-1_0377_subunit [cytoplasm] | several | - | - | -
Importing PAS_chr1-1_0414 into n | PAS_chr1-1_0414_peptide [cytoplasm] -> PAS_chr1-1_0414_peptide [nucleus] | several | - | - | -
export PAS_chr1-1_0414 subunit from n | PAS_chr1-1_0414_subunit [nucleus] -> PAS_chr1-1_0414_subunit [cytoplasm] | several | - | - | -
export PAS_chr1-1_0414 subunit from n | PAS_chr1-1_0414_subunit [nucleus] -> PAS_chr1-1_0414_subunit [cytoplasm] | several | - | - | -
Importing PAS_chr1-1_0443 into n | PAS_chr1-1_0443_peptide [cytoplasm] -> PAS_chr1-1_0443_peptide [nucleus] | several | - | - | -
export PAS_chr1-1_0443 subunit from n | PAS_chr1-1_0443_subunit [nucleus] -> PAS_chr1-1_0443_subunit [cytoplasm] | several | - | - | -
export PAS_chr1-1_0443 subunit from n | PAS_chr1-1_0443_subunit [nucleus] -> PAS_chr1-1_0443_subunit [cytoplasm] | several | - | - | -
Importing PAS_chr1-3_0056 into n | PAS_chr1-3_0056_peptide [cytoplasm] -> PAS_chr1-3_0056_peptide [nucleus] | several | - | - | -
export PAS_chr1-3_0056 subunit from n | PAS_chr1-3_0056_subunit [nucleus] -> PAS_chr1-3_0056_subunit [cytoplasm] | several | - | - | -
export PAS_chr1-3_0056 subunit from n | PAS_chr1-3_0056_subunit [nucleus] -> PAS_chr1-3_0056_subunit [cytoplasm] | several | - | - | -
Importing PAS_chr1-3_0110 into n | PAS_chr1-3_0110_peptide [cytoplasm] -> PAS_chr1-3_0110_peptide [nucleus] | several | - | - | -
export PAS_chr1-3_0110 subunit from n | PAS_chr1-3_0110_subunit [nucleus] -> PAS_chr1-3_0110_subunit [cytoplasm] | several | - | - | -
export PAS_chr1-3_0110 subunit from n | PAS_chr1-3_0110_subunit [nucleus] -> PAS_chr1-3_0110_subunit [cytoplasm] | several | - | - | -
Importing PAS_chr1-3_0112 into n | PAS_chr1-3_0112_peptide [cytoplasm] -> PAS_chr1-3_0112_peptide [nucleus] | several | - | - | -
export PAS_chr1-3_0112 subunit from n | PAS_chr1-3_0112_subunit [nucleus] -> PAS_chr1-3_0112_subunit [cytoplasm] | several | - | - | -
export PAS_chr1-3_0112 subunit from n | PAS_chr1-3_0112_subunit [nucleus] -> PAS_chr1-3_0112_subunit [cytoplasm] | several | - | - | -
Importing PAS_chr1-3_0123 into n | PAS_chr1-3_0123_peptide [cytoplasm] -> PAS_chr1-3_0123_peptide [nucleus] | several | - | - | -
export PAS_chr1-3_0123 subunit from n | PAS_chr1-3_0123_subunit [nucleus] -> PAS_chr1-3_0123_subunit [cytoplasm] | several | - | - | -
export PAS_chr1-3_0123 subunit from n | PAS_chr1-3_0123_subunit [nucleus] -> PAS_chr1-3_0123_subunit [cytoplasm] | several | - | - | -
Importing PAS_chr1-3_0188 into n | PAS_chr1-3_0188_peptide [cytoplasm] -> PAS_chr1-3_0188_peptide [nucleus] | several | - | - | -
export PAS_chr1-3_0188 subunit from n | PAS_chr1-3_0188_subunit [nucleus] -> PAS_chr1-3_0188_subunit [cytoplasm] | several | - | - | -
export PAS_chr1-3_0188 subunit from n | PAS_chr1-3_0188_subunit [nucleus] -> PAS_chr1-3_0188_subunit [cytoplasm] | several | - | - | -
Importing PAS_chr1-3_0228 into n | PAS_chr1-3_0228_peptide [cytoplasm] -> PAS_chr1-3_0228_peptide [nucleus] | several | - | - | -
export PAS_chr1-3_0228 subunit from n | PAS_chr1-3_0228_subunit [nucleus] -> PAS_chr1-3_0228_subunit [cytoplasm] | several | - | - | -
export PAS_chr1-3_0228 subunit from n | PAS_chr1-3_0228_subunit [nucleus] -> PAS_chr1-3_0228_subunit [cytoplasm] | several | - | - | -
Importing PAS_chr1-3_0272 into n | PAS_chr1-3_0272_peptide [cytoplasm] -> PAS_chr1-3_0272_peptide [nucleus] | several | - | - | -
export PAS_chr1-3_0272 subunit from n | PAS_chr1-3_0272_subunit [nucleus] -> PAS_chr1-3_0272_subunit [cytoplasm] | several | - | - | -
export PAS_chr1-3_0272 subunit from n | PAS_chr1-3_0272_subunit [nucleus] -> PAS_chr1-3_0272_subunit [cytoplasm] | several | - | - | -
Importing PAS_chr1-4_0211 into n | PAS_chr1-4_0211_peptide [cytoplasm] -> PAS_chr1-4_0211_peptide [nucleus] | several | - | - | -
export PAS_chr1-4_0211 subunit from n | PAS_chr1-4_0211_subunit [nucleus] -> PAS_chr1-4_0211_subunit [cytoplasm] | several | - | - | -
export PAS_chr1-4_0211 subunit from n | PAS_chr1-4_0211_subunit [nucleus] -> PAS_chr1-4_0211_subunit [cytoplasm] | several | - | - | -
Importing PAS_chr1-4_0276 into n | PAS_chr1-4_0276_peptide [cytoplasm] -> PAS_chr1-4_0276_peptide [nucleus] | several | - | - | -
export PAS_chr1-4_0276 subunit from n | PAS_chr1-4_0276_subunit [nucleus] -> PAS_chr1-4_0276_subunit [cytoplasm] | several | - | - | -
export PAS_chr1-4_0276 subunit from n | PAS_chr1-4_0276_subunit [nucleus] -> PAS_chr1-4_0276_subunit [cytoplasm] | several | - | - | -
Importing PAS_chr1-4_0277 into n | PAS_chr1-4_0277_peptide [cytoplasm] -> PAS_chr1-4_0277_peptide [nucleus] | several | - | - | -
export PAS_chr1-4_0277 subunit from n | PAS_chr1-4_0277_subunit [nucleus] -> PAS_chr1-4_0277_subunit [cytoplasm] | several | - | - | -